MLST in Pseudoalteromonas translucida TAC125
Subsystem of Pseudoalteromonas_haloplanktis_TAC125_SEED_model (yw595/SEED), a genome-scale metabolic model of Pseudoalteromonas translucida TAC125. It holds 3 reactions and 2 genes.

reaction | equation | compartment | EC | gene rule | PMID
ATP:(d)GMP phosphotransferase | ATP + dGMP ⇌ ADP + dGDP | cytosol | 2.7.4.8 | peg.2356 | -
ATP:(d)GMP phosphotransferase | ATP + GMP ⇌ ADP + GDP | cytosol | 2.7.4.8 | peg.2356 | -
D-Glyceraldehyde-3-phosphate ketol-isomerase | Glyceraldehyde3-phosphate ⇌ Glycerone-phosphate | cytosol | 5.3.1.1 | peg.838 | -